One subsystem of GCA_025147325.1 (dienerlab/2026_strain_course), a genome-scale metabolic model of an organism or community that the file does not name: 3 reactions and 3 genes.

1. Chorismate pyruvatemutase, EC 5.4.99.5
   Chorismate => Prephenate  (cytosol)
   Genes: CP102262_1_1252

2. L-arogenate:2-oxoglutarate aminotransferase, EC 2.6.1.1, 2.6.1.57, 2.6.1.27
   Oxaloacetate + Pretyrosine <=> L-Aspartate + Prephenate  (cytosol)
   Genes: CP102262_1_1088 or CP102262_1_1564

3. L-arogenate:2-oxoglutarate aminotransferase, EC 2.6.1.79
   2-Oxoglutarate + Pretyrosine <=> L-Glutamate + Prephenate  (cytosol)
   Genes: CP102262_1_1088

Genes: CP102262_1_1252, CP102262_1_1088, CP102262_1_1564

Subsystem: L-phenylalanine biosynthesis II